EMBL GEMs Xanthomonas massiliensis SN8: Lipids
Organism: Xanthomonas massiliensis SN8
6 reactions and 3 genes.
The model file names no subsystems; reactions are grouped by the subsystem or pathway that their identifiers have in BiGG, VMH, KEGG or MetaCyc, so a group may be only a fragment of its pathway.

reaction | equation | compartment | EC | gene rule | PMID
ACACT5r_1: Acetyl CoA C acyltransferase  decanoyl CoA | Acetyl-CoA + Decanoyl CoA ⇌ 3-Oxododecanoyl-CoA + CoA | cytosol | 2.3.1.16 | WP_066095084.1 | -
ACACT6r_1: Acetyl CoA C acyltransferase  dodecanoyl CoA | Acetyl-CoA + Dodecanoyl CoA n C120CoA ⇌ 3-Oxotetradecanoyl-CoA + CoA | cytosol | - | WP_066095084.1 | -
ACOAD20: Acyl CoA dehydrogenase  2 methylbutnoyl CoA | O2 + 2 2-Methylbutanoyl-CoA → 2 H2O + 2 Trans-2-Methylbut-2-enoyl-CoA | cytosol | 1.3.99.2 | WP_066098313.1 | -
ACOAD4_1: Acyl CoA dehydrogenase  decanoyl CoA | NAD+ + Decanoyl CoA ⇌ Trans-Dec-2-enoyl-CoA + H+ + NADH | cytosol | 1.1.1, 1.3.99.3 | WP_066098313.1 | -
ACOAD5_1: Acyl CoA dehydrogenase  dodecanoyl CoA | NAD+ + Dodecanoyl CoA n C120CoA ⇌ H+ + NADH + Trans Dodec 2 enoyl CoA | cytosol | - | WP_066098313.1 | -
HACOADr: 3 hydroxyacyl CoA dehydrogenase | NAD+ + 3-Hydroxy-2-methylpropanoate → H+ + NADH + S Methylmalonate semialdehyde | cytosol | - | WP_066095087.1 | -

Genes: WP_066095084.1, WP_066098313.1, WP_066095087.1